Reactions with no subsystem in an organism or community that the file does not name
Subsystem of KG3 (YunliEricHsieh/IMIC), a genome-scale metabolic model of an organism or community that the file does not name. It holds 114 reactions and 149 genes.

- 2 H+ + 2 Reducedferredoxin <-> 2 Oxidizedferredoxin + H2 in the cytosol. hydrogen:ferredoxin oxidoreductase (EC 1.12.7.2, 1.12.99.-), encoded by gene-HLX45_00445. KEGG R00019; MetaNetX MNXR100757.
- ATP + CoA + fa6 -> PPi + AMP + fa6coa in the cytosol. FACOAL160(ISO) (EC 6.2.1.3), encoded by gene-HLX45_06040 and gene-HLX45_12970 and gene-HLX45_08895 and gene-HLX45_14965 and gene-HLX45_08890. MetaNetX MNXR134818.
- -> DNA replication in the cytosol. DNA replication, encoded by gene-HLX45_01665 or (gene-HLX45_09815 and gene-HLX45_08270 and gene-HLX45_12925 and gene-HLX45_07130 and gene-HLX45_00915 and gene-HLX45_04920 and gene-HLX45_00015 and gene-HLX45_07330 and gene-HLX45_09795 and gene-HLX45_02780 and gene-HLX45_09810 and gene-HLX45_07455 and gene-HLX45_00140 and gene-HLX45_04405 and gene-HLX45_08325 and gene-HLX45_14775 and gene-HLX45_00920). MetaNetX MNXR137716.
- 0.00719528 Zn2+ + 0.0167711 TTP + Protein biosynthesis + 0.00309563 tcam + RNA transcription + 0.0251172 Phosphatidylglycerol dioctadecanoyl + 0.00719528 Cl- + 0.0101057 dGTP + 0.00309563 Bactoprenyl diphosphate + 0.193398 L-Arginine + 0.00719528 BIOT + 0.00719528 NADP + 0.261005 L-Glutamine + 0.056954 L-Cysteine + 0.307716 L-Valine + 0.00309563 Stearoyllipoteichoic acid (n=24), linked, unsubstituted + 0.186842 L-Threonine + 0.00719528 Fe2+ + 0.00719528 Pyridoxal phosphate + 0.00719528 Ca2+ + 0.176189 L-Phenylalanine + 0.00719528 Mn2+ + 0.409331 Glycine + 0.00719528 fe3 + 0.00719528 Calomide + 0.00719528 CoA + 0.00719528 Sulfate + 0.00719528 Siroheme + 0.267561 L-Alanine + 0.261005 L-Glutamate + 0.00719528 ACP + 0.00719528 Heme + 0.113498 L-Methionine + 0.00719528 10-Formyltetrahydrofolate + 0.00719528 Co2+ + 41.257 H+ + 0.0819482 L-Histidine + 0.00719528 Spermidine + 0.34746 L-Leucine + 0.0251172 Stearoylcardiolipin (B. subtilis) + 0.161028 L-Proline + 0.00719528 Riboflavin + 0.11104 L-Tyrosine + 0.0544956 L-Tryptophan + 0.00719528 K+ + 0.00719528 S-Adenosyl-L-methionine + 0.00719528 FAD + 0.00719528 UDP-N-acetylglucosamine + 0.00309563 Stearoyllipoteichoic acid (n=24), linked, D-alanine substituted + 0.270429 L-Isoleucine + 0.00719528 Mg + 0.0282247 UTP + 0.00719528 Menaquinone 8 + 0.00309563 Stearoyllipoteichoic acid (n=24), linked, N-acetyl-D-glucosamine + 0.00719528 Putrescine + 0.00719528 Ubiquinone-8 + 0.00719528 Tetrahydrofolate + 0.148326 L-Asparagine + 0.00719528 GSH + 0.00309563 glycerol teichoic acid (n=45), linked, unsubstituted + 0.0261242 CTP + 41.2914 ATP + 0.00309563 glycerol teichoic acid (n=45), linked, D-ala substituted + 0.00309563 Stearoyllipoteichoic acid (n=24), linked, glucose substituted + 0.00719528 NAD + 0.0167711 dATP + 0.00719528 5-Methyltetrahydrofolate + 0.0424026 GTP + 0.00719528 TPP + 0.216753 L-Serine + 0.00719528 Cu2+ + 0.00719528 FMN + 0.00719528 2-Demethylmenaquinone 8 + 0.148326 L-Aspartate + 0.0251172 phosphatidylethanolamine dioctadecanoyl + 0.00309563 glycerol teichoic acid (n=45), linked, glucose substituted + 0.0101057 dCTP + 0.323695 L-Lysine + DNA replication + 0.00309563 Peptidoglycan polymer (n subunits) -> 0.00719528 Cobinamide + 0.00719528 apo-ACP + 0.0123825 Peptidoglycan polymer (n-1 subunits) + 41.257 ADP + 0.1849 PPi + 45.354 H2O + Biomass + 0.00719528 Dimethylbenzimidazole + 41.2498 Phosphate in the cytosol. GramPositiveBiomass auto biomass, no gene assigned.
- Undecaprenyl-diphospho-N-acetylmuramoyl--N-acetylglucosamine-L-ala-D-glu-meso-2-6-diaminopimeloyl-D-ala-D-ala + Peptidoglycan polymer (n-1 subunits) <-> Bactoprenyl diphosphate + Peptidoglycan polymer (n subunits) in the cytosol. Peptidoglycan subunit synthesis, encoded by gene-HLX45_07625. MetaNetX MNXR136199.
- UDP-glucose + 1,2-Dianteisopentadecanoyl-sn-glycerol <-> UDP + Monoglucosyl-1,2 dianteisopentadecanoylglycerol in the cytosol. anteisopentadecanoyl-UDP-glucosyltransferase (monoglucosyl), encoded by gene-HLX45_14455. MetaNetX MNXR136283.
- UDP-glucose + Monoglucosyl-1,2 dianteisopentadecanoylglycerol <-> UDP + Diglucosyl-1,2 dianteisopentadecanoylglycerol in the cytosol. anteisopentadecanoyl-UDP-glucosyltransferase (diglucosyl), encoded by gene-HLX45_14455. MetaNetX MNXR136274.
- 12-methyl-3-hydroxy-tetra-decanoyl-ACP <-> H2O + 12-methyl-trans-tetra-dec-2-enoyl-ACP in the cytosol. 12-methyl-3-hydroxy-tetra-decanoyl-ACP hydro-lyase (EC 4.2.1.0), encoded by gene-HLX45_12910. MetaNetX MNXR134874.
- ATP + 1,2-Dianteisoheptadecanoyl-sn-glycerol <-> ADP + 1,2-dianteisoheptadecanoyl-sn-glycerol 3-phosphate in the cytosol. anteisoheptadecanoyl-Diacylglycerol kinase (EC 2.7.1.107), encoded by gene-HLX45_15325 and gene-HLX45_03095. MetaNetX MNXR136250.
- CTP + 1,2-dianteisoheptadecanoyl-sn-glycerol 3-phosphate -> PPi + H+ + CDP-1,2-dianteisoheptadecanoylglycerol in the cytosol. anteisoheptadecanoyl-phosphatidate cytidylyltransferase (EC 2.7.7.41), encoded by gene-HLX45_08380. MetaNetX MNXR136217.
- L-Serine + CDP-1,2-dianteisoheptadecanoylglycerol -> CMP + 2 H+ + Dianteisoheptadecanoylphosphatidylserine in the cytosol. anteisoheptadecanoyl-CDPdiacylglycerol-serine O-phosphatidyltransferase (EC 2.7.8.8), encoded by gene-HLX45_09185. MetaNetX MNXR136223.
- 2 H+ + Dianteisoheptadecanoylphosphatidylserine -> CO2 + Dianteisoheptadecanoylphosphatidylethanolamine in the cytosol. anteisoheptadecanoyl-phosphatidylserine decarboxylase (EC 4.1.1.65), encoded by gene-HLX45_09190. MetaNetX MNXR136229.
- Glycerol-3-phosphate + CDP-1,2-dianteisoheptadecanoylglycerol <-> CMP + Dianteisoheptadecanoylphosphatidylglycerophosphate in the cytosol. anteisoheptadecanoyl-CDPdiacylglycerol:sn-glycerol-3-phosphate 3-phosphatidyltransferase (EC 2.7.8.5), encoded by gene-HLX45_05170. MetaNetX MNXR136256.
- CoA + H+ + Octodecanoyl-ACP <-> strcoa + ACP in the cytosol. stearyl-ACP:[acyl-carrier-protein] transferase (EC 2.3.1.3), encoded by gene-HLX45_02430. MetaNetX MNXR134954.
- H2O + Gly-Phe <-> Glycine + L-Phenylalanine in the cytosol. Gly-Phe aminopeptidase (EC 3.4.11.2), encoded by gene-HLX45_02925 or gene-HLX45_08620. MetaNetX MNXR100357.
- H2O + L-alanylglycine <-> Glycine + L-Alanine in the cytosol. aminopeptidase (EC 3.4.13.18), encoded by gene-HLX45_02925 or gene-HLX45_08620. Rhea 36468; MetaNetX MNXR123346.
- H2O + Gly-Tyr <-> Glycine + L-Tyrosine in the cytosol. Gly-Try aminopeptidase (EC 3.4.11.2), encoded by gene-HLX45_02925 or gene-HLX45_08620. MetaNetX MNXR129847.
- H2O + Gly-Gln <-> Glycine + L-Glutamine in the cytosol. aminopeptidase (EC 3.4.13.18), encoded by gene-HLX45_02925 or gene-HLX45_08620. Rhea 37316; MetaNetX MNXR123351.
- H2O + Gly-Cys <-> Glycine + L-Cysteine in the cytosol. Gly-Cys aminopeptidase (EC 3.4.11.2), encoded by gene-HLX45_02925 or gene-HLX45_08620. MetaNetX MNXR137157.
- H2O + Gly-Leu <-> Glycine + L-Leucine in the cytosol. Gly-Leu aminopeptidase (EC 3.4.11.2), encoded by gene-HLX45_02925 or gene-HLX45_08620. MetaNetX MNXR100349.
- H2O + Gly-Met <-> Glycine + L-Methionine in the cytosol. aminopeptidase (EC 3.4.13.18), encoded by gene-HLX45_02925 or gene-HLX45_08620. Rhea 37324; MetaNetX MNXR123343.
- H2O + gly-asn-L <-> Glycine + L-Asparagine in the cytosol. methionyl aminopeptidase, encoded by gene-HLX45_02925 or gene-HLX45_08620. MetaNetX MNXR137145.
- H2O + H+ + met-L-ala-L <-> L-Alanine + L-Methionine in the cytosol. methionyl aminopeptidase, encoded by gene-HLX45_02925 or gene-HLX45_08620. MetaNetX MNXR137141.
- H2O + ala-L-Thr-L <-> L-Alanine + L-Threonine in the cytosol. methionyl aminopeptidase, encoded by gene-HLX45_02925 or gene-HLX45_08620. MetaNetX MNXR137144.
- H2O + Ala-Gln <-> L-Alanine + L-Glutamine in the cytosol. aminopeptidase (EC 3.4.13.18), encoded by gene-HLX45_02925 or gene-HLX45_08620. Rhea 37276; MetaNetX MNXR123345.
- H2O + ala-L-glu-L <-> L-Glutamate + L-Alanine in the cytosol. methionyl aminopeptidase, encoded by gene-HLX45_02925 or gene-HLX45_08620. MetaNetX MNXR137143.
- L-Glutamate + H+ + L-3-Cyanoalanine -> H2O + CO2 + gamma-Glutamyl-3-aminopropiononitrile in the cytosol. gamma-glutamyltranspeptidase family protein (EC 2.3.2.2), encoded by gene-HLX45_10505. MetaNetX MNXR105362.
- H2O + ala-L-asp-L <-> L-Alanine + L-Aspartate in the cytosol. aminopeptidase (EC 3.4.13.18), encoded by gene-HLX45_02925 or gene-HLX45_08620. Rhea 37268; MetaNetX MNXR123344.
- H2O + Ala-His <-> L-Alanine + L-Histidine in the cytosol. aminopeptidase (EC 3.4.13.18), encoded by gene-HLX45_02925 or gene-HLX45_08620. Rhea 37284; MetaNetX MNXR142490, MNXR123347.
- 7-methyl-3-hydroxy-octanoyl-ACP <-> H2O + 7-methyl-trans-oct-2-enoyl-ACP in the cytosol. 7-methyl-3-hydroxy-octanoyl-ACP hydro-lyase (EC 4.2.1.0), encoded by gene-HLX45_12910. MetaNetX MNXR134887.
- UDP-glucose + 1,2-Dianteisoheptadecanoyl-sn-glycerol <-> UDP + Monoglucosyl-1,2 dianteisoheptadecanoylglycerol in the cytosol. anteisoheptadecanoyl-UDP-glucosyltransferase (monoglucosyl), encoded by gene-HLX45_14455. MetaNetX MNXR136280.
- UDP-glucose + Monoglucosyl-1,2 dianteisoheptadecanoylglycerol <-> UDP + Diglucosyl-1,2 dianteisoheptadecanoylglycerol in the cytosol. anteisoheptadecanoyl-UDP-glucosyltransferase (diglucosyl), encoded by gene-HLX45_14455. MetaNetX MNXR136271.
- O2 + L-Malate -> H2O2 + Oxaloacetate in the cytosol. (S)-Malate:oxygen oxidoreductase (EC 1.1.3.3), encoded by gene-HLX45_13705. Rhea 10515; KEGG R00360; MetaNetX MNXR101715.
- NAD + TTP -> NADP + H+ + dTDP in the cytosol. NAD kinase (dTTP) (EC 2.7.1.23), encoded by gene-HLX45_02600. MetaNetX MNXR142368.
- 24 UDP-N-acetylglucosamine + Palmitoyllipoteichoic acid (n=24), linked, unsubstituted <-> 24 UDP + Palmitoyllipoteichoic acid (n=24), linked, N-acetyl-D-glucosamine in the cytosol. palmitoyl-lipoteichoic acid synthesis (n=24), linked, N-acetylglucosamine substituted (EC 2.7.8.-), encoded by gene-HLX45_04485 and gene-HLX45_04480. MetaNetX MNXR136303.
- H2O + gly-pro-L -> Glycine + L-Proline in the cytosol. methionyl aminopeptidase, encoded by gene-HLX45_02925 or gene-HLX45_08620. MetaNetX MNXR137142.
- L-Proline + Ubiquinone-8 -> H+ + 1-Pyrroline-5-carboxylate + Ubiquinol-8 in the cytosol. proline oxidase (EC 1.5.1.2), encoded by gene-HLX45_05530. MetaNetX MNXR137689.
- O2 + 2 2-Methylbutyryl-CoA -> 2 H2O + 2 Tiglyl-CoA in the cytosol. (S)-2-methylbutanoyl-CoA:oxygen 2,3-oxidoreductase (EC 1.3.99.2), encoded by gene-HLX45_12290. MetaNetX MNXR95309.
- ATP + CoA + fa4 -> PPi + AMP + fa4coa in the cytosol. FACOAL150(anteiso) (EC 6.2.1.3), encoded by gene-HLX45_06040 and gene-HLX45_12970 and gene-HLX45_08895 and gene-HLX45_14965 and gene-HLX45_08890. MetaNetX MNXR134816.
- ATP + 1,2-Diisopentadecanoyl-sn-glycerol <-> ADP + 1,2-diisopentadecanoyl-sn-glycerol 3-phosphate in the cytosol. isopentadecanoyl-Diacylglycerol kinase (EC 2.7.1.107), encoded by gene-HLX45_15325 and gene-HLX45_03095. MetaNetX MNXR136252.
- CTP + 1,2-diisopentadecanoyl-sn-glycerol 3-phosphate -> PPi + H+ + CDP-1,2-diisopentadecanoylglycerol in the cytosol. isopentadecanoyl-phosphatidate cytidylyltransferase (EC 2.7.7.41), encoded by gene-HLX45_08380. MetaNetX MNXR136219.
- Glycerol-3-phosphate + CDP-1,2-diisopentadecanoylglycerol <-> CMP + Diisopentadecanoylphosphatidylglycerophosphate in the cytosol. isopentadecanoyl-CDPdiacylglycerol:sn-glycerol-3-phosphate 3-phosphatidyltransferase (EC 2.7.8.5), encoded by gene-HLX45_05170. MetaNetX MNXR136258.
- L-Serine + CDP-1,2-diisopentadecanoylglycerol -> CMP + 2 H+ + Diisopentadecanoylphosphatidylserine in the cytosol. isopentadecanoyl-CDPdiacylglycerol-serine O-phosphatidyltransferase (EC 2.7.8.8), encoded by gene-HLX45_09185. MetaNetX MNXR136225.
- 2 H+ + Diisopentadecanoylphosphatidylserine -> CO2 + Diisopentadecanoylphosphatidylethanolamine in the cytosol. isopentadecanoyl-phosphatidylserine decarboxylase (EC 4.1.1.65), encoded by gene-HLX45_09190. MetaNetX MNXR136231.
- 24 UDP-N-acetylglucosamine + Anteisopentadecanoyllipoteichoic acid (n=24), linked, unsubstituted <-> 24 UDP + Anteisopentadecanoyllipoteichoic acid (n=24), linked, N-acetyl-D-glucosamine in the cytosol. anteisopentadecanoyl-lipoteichoic acid synthesis (n=24), linked, N-acetylglucosamine substituted (EC 2.7.8.-), encoded by gene-HLX45_04485 and gene-HLX45_04480. MetaNetX MNXR136310.
- Acetyl-CoA + Carboxybiotin-carboxyl-carrier protein -> Malonyl-CoA + Holo-[carboxylase] in the cytosol. Acetyl-CoA:carbon-dioxide ligase (ADP-forming) (EC 6.4.1.2), encoded by gene-HLX45_00120 and gene-HLX45_00125. Rhea 54731; KEGG R04386; MetaNetX MNXR95220.
- 6-methyl-3-hydroxy-octanoyl-ACP <-> H2O + 6-methyl-trans-oct-2-enoyl-ACP in the cytosol. 6-methyl-3-hydroxy-octanoyl-ACP hydro-lyase (EC 4.2.1.0), encoded by gene-HLX45_12910. MetaNetX MNXR134862.
- H2O + Brachiose -> 2 D-Glucose in the cytosol. Isomaltose 6-alpha-D-glucanohydrolase (EC 3.2.1.10), encoded by gene-HLX45_08530. MetaNetX MNXR101625.
- -> RNA transcription in the cytosol. RNA transcription, encoded by gene-HLX45_04925 and gene-HLX45_00535 and gene-HLX45_09825 and gene-HLX45_07905 and gene-HLX45_05580 and gene-HLX45_00540 and gene-HLX45_05585 and gene-HLX45_01950 and gene-HLX45_01660. MetaNetX MNXR137717.
- UDP-glucose + 1,2-Diisotetradecanoyl-sn-glycerol <-> UDP + Monoglucosyl-1,2 diisotetradecanoylglycerol in the cytosol. isotetradecanoyl-UDP-glucosyltransferase (monoglucosyl), encoded by gene-HLX45_14455. MetaNetX MNXR136281.
- UDP-glucose + Monoglucosyl-1,2 diisotetradecanoylglycerol <-> UDP + Diglucosyl-1,2 diisotetradecanoylglycerol in the cytosol. isotetradecanoyl-UDP-glucosyltransferase (diglucosyl), encoded by gene-HLX45_14455. MetaNetX MNXR136272.
- O2 + 4 H+ + 4 Cytochrome c2+ -> 2 H2O + 4 Cytochrome c3+ in the cytosol. Ferrocytochrome-c:oxygen oxidoreductase (EC 1.7.2.1, 1.9.3.1), encoded by gene-HLX45_13955 or gene-HLX45_13960 or gene-HLX45_07270. Rhea 11439; KEGG R00081; MetaNetX MNXR138955.
- H2O + NAD + Aminoacetaldehyde -> NADH + Glycine + 2 H+ in the cytosol. aldehyde dehydrogenase (aminoacetaldehyde, NAD), encoded by gene-HLX45_02140 and gene-HLX45_13045 and gene-HLX45_01400. Rhea 16186; MetaNetX MNXR95752.
- H2O + Ala-Leu -> L-Alanine + L-Leucine in the cytosol. aminopeptidase (EC 3.4.13.18), encoded by gene-HLX45_02925 or gene-HLX45_08620. Rhea 37292; MetaNetX MNXR123348.
- ATP + CoA + fa12 -> PPi + AMP + fa12coa in the cytosol. FACOAL170(anteiso) (EC 6.2.1.3), encoded by gene-HLX45_06040 and gene-HLX45_12970 and gene-HLX45_08895 and gene-HLX45_14965 and gene-HLX45_08890. MetaNetX MNXR134819.
- -> Protein biosynthesis in the cytosol. Protein biosynthesis, encoded by gene-HLX45_00550 or (gene-HLX45_14545 and gene-HLX45_03870 and gene-HLX45_04875 and gene-HLX45_00560 and gene-HLX45_01050 and gene-HLX45_10270 and gene-HLX45_07970 and gene-HLX45_07910 and gene-HLX45_07975 and gene-HLX45_07950 and gene-HLX45_10360 and gene-HLX45_07900 and gene-HLX45_03725 and gene-HLX45_14815 and gene-HLX45_03675 and gene-HLX45_10375 and gene-HLX45_03670 and gene-HLX45_01930 and gene-HLX45_07990 and gene-HLX45_15100 and gene-HLX45_04425 and gene-HLX45_03930 and gene-HLX45_10325 and gene-HLX45_11475 and gene-HLX45_06590 and gene-HLX45_05325 and gene-HLX45_14780 and gene-HLX45_09130 and gene-HLX45_00555 and gene-HLX45_03720 and gene-HLX45_10350 and gene-HLX45_10380 and gene-HLX45_09480 and gene-HLX45_10335 and gene-HLX45_07915 and gene-HLX45_07945 and gene-HLX45_08000 and gene-HLX45_10330 and gene-HLX45_09940 and gene-HLX45_03005 and gene-HLX45_07965 and gene-HLX45_15570 and gene-HLX45_06605 and gene-HLX45_01990 and gene-HLX45_03145 and gene-HLX45_04410 and gene-HLX45_00605 and gene-HLX45_07460 and gene-HLX45_08545 and gene-HLX45_10355 and gene-HLX45_15285 and gene-HLX45_10340 and gene-HLX45_09355 and gene-HLX45_00615 and gene-HLX45_07995 and gene-HLX45_07920 and gene-HLX45_07955 and gene-HLX45_07530 and gene-HLX45_01235 and gene-HLX45_13400 and gene-HLX45_15095 and gene-HLX45_10345 and gene-HLX45_04400 and gene-HLX45_04900 and gene-HLX45_07980 and gene-HLX45_09820 and gene-HLX45_14550 and gene-HLX45_07985 and gene-HLX45_12420 and gene-HLX45_07960 and gene-HLX45_07615) or (gene-HLX45_07100 and gene-HLX45_04005) or gene-HLX45_00565. MetaNetX MNXR137715.
- UDP-glucose + 1,2-Diacyl-sn-glycerol dioctadecanoyl <-> UDP + Monoglucosyl-1,2 distearoylglycerol in the cytosol. stearoyl-UDP-glucosyltransferase (monoglucosyl), encoded by gene-HLX45_14455. MetaNetX MNXR136278.
- UDP-glucose + Monoglucosyl-1,2 distearoylglycerol <-> UDP + Diglucosyl-1,2 distearoylglycerol in the cytosol. stearoyl-UDP-glucosyltransferase (diglucosyl), encoded by gene-HLX45_14455. MetaNetX MNXR136269.
- NADP + GDP-L-rhamnose <-> NADPH + H+ + GDP-4-oxo-L-rhamnose in the cytosol. dTDP-6-deoxy-L-mannose:NADP+ 4-oxidoreductase (EC 1.1.1.133), encoded by gene-HLX45_04475 and gene-HLX45_02670. MetaNetX MNXR134473.
- ATP + 1,2-Diisohexadecanoyl-sn-glycerol -> ADP + 1,2-diisohexadecanoyl-sn-glycerol 3-phosphate in the cytosol. isohexadecanoyl-Diacylglycerol kinase (EC 2.7.1.107), encoded by gene-HLX45_15325 and gene-HLX45_03095. MetaNetX MNXR136254.
- CTP + 1,2-diisohexadecanoyl-sn-glycerol 3-phosphate -> PPi + H+ + CDP-1,2-diisohexadecanoylglycerol in the cytosol. isohexadecanoyl-phosphatidate cytidylyltransferase (EC 2.7.7.41), encoded by gene-HLX45_08380. MetaNetX MNXR136221.
- L-Serine + CDP-1,2-diisohexadecanoylglycerol -> CMP + 2 H+ + Diisohexadecanoylphosphatidylserine in the cytosol. isohexadecanoyl-CDPdiacylglycerol-serine O-phosphatidyltransferase (EC 2.7.8.8), encoded by gene-HLX45_09185. MetaNetX MNXR136227.
- 2 H+ + Diisohexadecanoylphosphatidylserine -> CO2 + Diisohexadecanoylphosphatidylethanolamine in the cytosol. isohexadecanoyl-phosphatidylserine decarboxylase (EC 4.1.1.65), encoded by gene-HLX45_09190. MetaNetX MNXR136233.
- Glycerol-3-phosphate + CDP-1,2-diisohexadecanoylglycerol <-> CMP + Diisohexadecanoylphosphatidylglycerophosphate in the cytosol. isohexadecanoyl-CDPdiacylglycerol:sn-glycerol-3-phosphate 3-phosphatidyltransferase (EC 2.7.8.5), encoded by gene-HLX45_05170. MetaNetX MNXR136260.
- NADH + H2O2 + H+ -> 2 H2O + NAD in the cytosol. NADH:hydrogen-peroxide oxidoreductase (EC 1.11.1.1), encoded by gene-HLX45_11980. Rhea 18512; KEGG R00090; MetaNetX MNXR101879.
- UDP-glucose + 1,2-Diisoheptadecanoyl-sn-glycerol <-> UDP + Monoglucosyl-1,2 diisoheptadecanoylglycerol in the cytosol. isoheptadecanoyl-UDP-glucosyltransferase (monoglucosyl), encoded by gene-HLX45_14455. MetaNetX MNXR136279.
- UDP-glucose + Monoglucosyl-1,2 diisoheptadecanoylglycerol <-> UDP + Diglucosyl-1,2 diisoheptadecanoylglycerol in the cytosol. isoheptadecanoyl-UDP-glucosyltransferase (diglucosyl), encoded by gene-HLX45_14455. MetaNetX MNXR136270.
- 13-methyl-3-hydroxy-tetra-decanoyl-ACP <-> H2O + 13-methyl-trans-tetra-dec-2-enoyl-ACP in the cytosol. 13-methyl-3-hydroxy-tetra-decanoyl-ACP hydro-lyase (EC 4.2.1.0), encoded by gene-HLX45_12910. MetaNetX MNXR134899.
- ATP + 1,2-Diisoheptadecanoyl-sn-glycerol <-> ADP + 1,2-diisoheptadecanoyl-sn-glycerol 3-phosphate in the cytosol. isoheptadecanoyl-Diacylglycerol kinase (EC 2.7.1.107), encoded by gene-HLX45_15325 and gene-HLX45_03095. MetaNetX MNXR136249.
- CTP + 1,2-diisoheptadecanoyl-sn-glycerol 3-phosphate -> PPi + H+ + CDP-1,2-diisoheptadecanoylglycerol in the cytosol. isoheptadecanoyl-phosphatidate cytidylyltransferase (EC 2.7.7.41), encoded by gene-HLX45_08380. MetaNetX MNXR136216.
- L-Serine + CDP-1,2-diisoheptadecanoylglycerol -> CMP + 2 H+ + Diisoheptadecanoylphosphatidylserine in the cytosol. isoheptadecanoyl-CDPdiacylglycerol-serine O-phosphatidyltransferase (EC 2.7.8.8), encoded by gene-HLX45_09185. MetaNetX MNXR136222.
- 2 H+ + Diisoheptadecanoylphosphatidylserine -> CO2 + Diisoheptadecanoylphosphatidylethanolamine in the cytosol. isoheptadecanoyl-phosphatidylserine decarboxylase (EC 4.1.1.65), encoded by gene-HLX45_09190. MetaNetX MNXR136228.
- Glycerol-3-phosphate + CDP-1,2-diisoheptadecanoylglycerol <-> CMP + Diisoheptadecanoylphosphatidylglycerophosphate in the cytosol. isoheptadecanoyl-CDPdiacylglycerol:sn-glycerol-3-phosphate 3-phosphatidyltransferase (EC 2.7.8.5), encoded by gene-HLX45_05170. MetaNetX MNXR136255.
- hexadecanoyl-acp + Malonyl-acyl-carrierprotein- -> CO2 + ACP + 3-Oxooctodecanoyl-ACP in the cytosol. 3-Oxooctodecanoyl-ACP:malonyl-[acyl-carrier-protein] C-acyltransferase (decarboxylating) (EC 2.3.1.0), encoded by gene-HLX45_05280. MetaNetX MNXR134955.
- NADPH + H+ + 3-Oxooctodecanoyl-ACP <-> NADP + 3-Hydroxyoctodecanoyl-ACP in the cytosol. 3-Hydroxyoctodecanoyl-ACP:NADP+ oxidoreductase (EC 1.1.1.0), encoded by gene-HLX45_04935. MetaNetX MNXR134956.
- 3-Hydroxyoctodecanoyl-ACP <-> H2O + trans-Octodec-2-enoyl-ACP in the cytosol. trans-Octodec-2-enoyl-ACP hydro-lyase (EC 4.2.1.0), encoded by gene-HLX45_12910. MetaNetX MNXR134957.
- 24 UDP-N-acetylglucosamine + Isopentadecanoyllipoteichoic acid (n=24), linked, unsubstituted <-> 24 UDP + Isopentadecanoyllipoteichoic acid (n=24), linked, N-acetyl-D-glucosamine in the cytosol. isopentadecanoyl-lipoteichoic acid synthesis (n=24), linked, N-acetylglucosamine substituted (EC 2.7.8.-), encoded by gene-HLX45_04485 and gene-HLX45_04480. MetaNetX MNXR136309.
- H2O + 5-Hydroxyisourate -> CO2 + H+ + (R)-Allantoin in the cytosol. rxn04132, no gene assigned. KEGG R06063; MetaNetX MNXR110012.
- ATP + 1,2-Dianteisopentadecanoyl-sn-glycerol <-> ADP + 1,2-dianteisopentadecanoyl-sn-glycerol 3-phosphate in the cytosol. anteisopentadecanoyl-Diacylglycerol kinase (EC 2.7.1.107), encoded by gene-HLX45_15325 and gene-HLX45_03095. MetaNetX MNXR136253.
- CTP + 1,2-dianteisopentadecanoyl-sn-glycerol 3-phosphate -> PPi + H+ + CDP-1,2-dianteisopentadecanoylglycerol in the cytosol. anteisopentadecanoyl-phosphatidate cytidylyltransferase (EC 2.7.7.41), encoded by gene-HLX45_08380. MetaNetX MNXR136220.
- L-Serine + CDP-1,2-dianteisopentadecanoylglycerol -> CMP + 2 H+ + Dianteisopentadecanoylphosphatidylserine in the cytosol. anteisopentadecanoyl-CDPdiacylglycerol-serine O-phosphatidyltransferase (EC 2.7.8.8), encoded by gene-HLX45_09185. MetaNetX MNXR136226.
- 2 H+ + Dianteisopentadecanoylphosphatidylserine -> CO2 + Dianteisopentadecanoylphosphatidylethanolamine in the cytosol. anteisopentadecanoyl-phosphatidylserine decarboxylase (EC 4.1.1.65), encoded by gene-HLX45_09190. MetaNetX MNXR136232.
- Glycerol-3-phosphate + CDP-1,2-dianteisopentadecanoylglycerol <-> CMP + Dianteisopentadecanoylphosphatidylglycerophosphate in the cytosol. anteisopentadecanoyl-CDPdiacylglycerol:sn-glycerol-3-phosphate 3-phosphatidyltransferase (EC 2.7.8.5), encoded by gene-HLX45_05170. MetaNetX MNXR136259.
- 9-methyl-3-hydroxy-decanoyl-ACP <-> H2O + 9-methyl-trans-dec-2-enoyl-ACP in the cytosol. 9-methyl-3-hydroxy-decanoyl-ACP hydro-lyase (EC 4.2.1.0), encoded by gene-HLX45_12910. MetaNetX MNXR134891.
- ATP + CoA + fa1 -> PPi + AMP + fa1coa in the cytosol. FACOAL140(ISO) (EC 6.2.1.3), encoded by gene-HLX45_06040 and gene-HLX45_12970 and gene-HLX45_08895 and gene-HLX45_14965 and gene-HLX45_08890. MetaNetX MNXR134815.
- H2O + trdox + Peptide-L-methionine <-> trdrd + Peptide-L-methionine (R)-S-oxide in the cytosol. peptide-methionine:thioredoxin-disulfide S-oxidoreductase (EC 1.8.4.12), encoded by gene-HLX45_12645. KEGG R07607; MetaNetX MNXR111211.
- ATP + CoA + fa11 -> PPi + AMP + fa11coa in the cytosol. FACOAL170(ISO) (EC 6.2.1.3), encoded by gene-HLX45_06040 and gene-HLX45_12970 and gene-HLX45_08895 and gene-HLX45_14965 and gene-HLX45_08890. MetaNetX MNXR134820.
- UDP-glucose + 1,2-Diisohexadecanoyl-sn-glycerol <-> UDP + Monoglucosyl-1,2 diisohexadecanoylglycerol in the cytosol. isohexadecanoyl-UDP-glucosyltransferase (monoglucosyl), encoded by gene-HLX45_14455. MetaNetX MNXR136284.
- UDP-glucose + Monoglucosyl-1,2 diisohexadecanoylglycerol <-> UDP + Diglucosyl-1,2 diisohexadecanoylglycerol in the cytosol. isohexadecanoyl-UDP-glucosyltransferase (diglucosyl), encoded by gene-HLX45_14455. MetaNetX MNXR136275.
- UDP-glucose + 1,2-Diacyl-sn-glycerol dihexadecanoyl <-> UDP + Monoglucosyl-1,2 dipalmitoylglycerol in the cytosol. palmitoyl-UDP-glucosyltransferase (monoglucosyl), encoded by gene-HLX45_14455. MetaNetX MNXR136276.
- UDP-glucose + Monoglucosyl-1,2 dipalmitoylglycerol <-> UDP + Diglucosyl-1,2 dipalmitoylglycerol in the cytosol. palmitoyl-UDP-glucosyltransferase (diglucosyl), encoded by gene-HLX45_14455. MetaNetX MNXR136267.
- 24 UDP-N-acetylglucosamine + Stearoyllipoteichoic acid (n=24), linked, unsubstituted <-> 24 UDP + Stearoyllipoteichoic acid (n=24), linked, N-acetyl-D-glucosamine in the cytosol. stearoyl-lipoteichoic acid synthesis (n=24), linked, N-acetylglucosamine substituted (EC 2.7.8.-), encoded by gene-HLX45_04485 and gene-HLX45_04480. MetaNetX MNXR136305.
- ATP + CoA + fa3 -> PPi + AMP + fa3coa in the cytosol. FACOAL150(ISO) (EC 6.2.1.3), encoded by gene-HLX45_06040 and gene-HLX45_12970 and gene-HLX45_08895 and gene-HLX45_14965 and gene-HLX45_08890. MetaNetX MNXR134817.
- 24 UDP-N-acetylglucosamine + Isohexadecanoyllipoteichoic acid (n=24), linked, unsubstituted <-> 24 UDP + Isohexadecanoyllipoteichoic acid (n=24), linked, N-acetyl-D-glucosamine in the cytosol. isohexadecanoyl-lipoteichoic acid synthesis (n=24), linked, N-acetylglucosamine substituted (EC 2.7.8.-), encoded by gene-HLX45_04485 and gene-HLX45_04480. MetaNetX MNXR136311.
- H2O + cellobiose 6-phoshate -> D-Glucose + D-glucose-6-phosphate in the cytosol. 6-phospho-beta-D-glucosyl-(1->4)-D-glucose 6-phosphoglucohydrolase (EC 3.2.1.86), encoded by gene-HLX45_10865 and gene-HLX45_01825. Rhea 10775; KEGG R00839; MetaNetX MNXR96758.
- H2O + 5-Hydroxyisourate -> CO2 + H+ + Allantoin in the cytosol. rxn04133, no gene assigned. KEGG R06064; MetaNetX MNXR134600, MNXR110013.
- UDP-glucose + 1,2-Diisopentadecanoyl-sn-glycerol <-> UDP + Monoglucosyl-1,2 diisopentadecanoylglycerol in the cytosol. isopentadecanoyl-UDP-glucosyltransferase (monoglucosyl), encoded by gene-HLX45_14455. MetaNetX MNXR136282.
- UDP-glucose + Monoglucosyl-1,2 diisopentadecanoylglycerol <-> UDP + Diglucosyl-1,2 diisopentadecanoylglycerol in the cytosol. isopentadecanoyl-UDP-glucosyltransferase (diglucosyl), encoded by gene-HLX45_14455. MetaNetX MNXR136273.
- H2O + NG,NG-Dimethyl-L-arginine -> Citrulline + (CH3)2NH in the cytosol. Nomega,Nomega'-dimethyl-L-arginine dimethylamidohydrolase (EC 3.5.3.18), encoded by gene-HLX45_15135. Rhea 17308; KEGG R02513; MetaNetX MNXR107556, MNXR141947.
- UDP-glucose + 1,2-Diacyl-sn-glycerol ditetradecanoyl <-> UDP + Monoglucosyl-1,2 dimyristoylglycerol in the cytosol. myristoyl-UDP-glucosyltransferase (monoglucosyl), encoded by gene-HLX45_14455. MetaNetX MNXR136277.
- UDP-glucose + Monoglucosyl-1,2 dimyristoylglycerol <-> UDP + Diglucosyl-1,2 dimyristoylglycerol in the cytosol. myristoyl-UDP-glucosyltransferase (diglucosyl), encoded by gene-HLX45_14455. MetaNetX MNXR136268.
- 24 UDP-N-acetylglucosamine + Myristoyllipoteichoic acid (n=24), linked, unsubstituted <-> 24 UDP + Myristoyllipoteichoic acid (n=24), linked, N-acetyl-D-glucosamine in the cytosol. myristoyl-lipoteichoic acid synthesis (n=24), linked, N-acetylglucosamine substituted (EC 2.7.8.-), encoded by gene-HLX45_04485 and gene-HLX45_04480. MetaNetX MNXR136304.
- H2O + Cystathionine -> NH3 + Pyruvate + Homocysteine in the cytosol. Cystathionine L-homocysteine-lyase (deaminating) (EC 4.4.1.8), encoded by gene-HLX45_09565 and gene-HLX45_07730. Rhea 13966; KEGG R01285; MetaNetX MNXR132627.
- Pyruvate + UTP -> UDP + Phosphoenolpyruvate + H+ in the cytosol. UTP:pyruvate 2-O-phosphotransferase (EC 2.7.1.40), encoded by gene-HLX45_00110. Rhea 56951; KEGG R00659; MetaNetX MNXR103372.
- Pyruvate + CTP -> Phosphoenolpyruvate + H+ + CDP in the cytosol. CTP:pyruvate 2-O-phosphotransferase (EC 2.7.1.40), encoded by gene-HLX45_00110. Rhea 56955; KEGG R00572; MetaNetX MNXR103373.
- O2 + 2 Isobutyryl-CoA -> 2 H2O + 2 Methacrylyl-CoA in the cytosol. 2-Methylpropanoyl-CoA:oxygen 2,3-oxidoreductase (EC 1.3.99.2), encoded by gene-HLX45_12290. MetaNetX MNXR95362.
- ATP + 1,2-Diisotetradecanoyl-sn-glycerol <-> ADP + 1,2-diisotetradecanoyl-sn-glycerol 3-phosphate in the cytosol. isotetradecanoyl-Diacylglycerol kinase (EC 2.7.1.107), encoded by gene-HLX45_15325 and gene-HLX45_03095. MetaNetX MNXR136251.
- CTP + 1,2-diisotetradecanoyl-sn-glycerol 3-phosphate -> PPi + H+ + CDP-1,2-diisotetradecanoylglycerol in the cytosol. isotetradecanoyl-phosphatidate cytidylyltransferase (EC 2.7.7.41), encoded by gene-HLX45_08380. MetaNetX MNXR136218.
- L-Serine + CDP-1,2-diisotetradecanoylglycerol -> CMP + 2 H+ + Diisotetradecanoylphosphatidylserine in the cytosol. isotetradecanoyl-CDPdiacylglycerol-serine O-phosphatidyltransferase (EC 2.7.8.8), encoded by gene-HLX45_09185. MetaNetX MNXR136224.
- 2 H+ + Diisotetradecanoylphosphatidylserine -> CO2 + Diisotetradecanoylphosphatidylethanolamine in the cytosol. isotetradecanoyl-phosphatidylserine decarboxylase (EC 4.1.1.65), encoded by gene-HLX45_09190. MetaNetX MNXR136230.
- Glycerol-3-phosphate + CDP-1,2-diisotetradecanoylglycerol <-> CMP + Diisotetradecanoylphosphatidylglycerophosphate in the cytosol. isotetradecanoyl-CDPdiacylglycerol:sn-glycerol-3-phosphate 3-phosphatidyltransferase (EC 2.7.8.5), encoded by gene-HLX45_05170. MetaNetX MNXR136257.
- 24 UDP-N-acetylglucosamine + Isotetradecanoyllipoteichoic acid (n=24), linked, unsubstituted <-> 24 UDP + Isotetradecanoyllipoteichoic acid (n=24), linked, N-acetyl-D-glucosamine in the cytosol. isotetradecanoyl-lipoteichoic acid synthesis (n=24), linked, N-acetylglucosamine substituted (EC 2.7.8.-), encoded by gene-HLX45_04485 and gene-HLX45_04480. MetaNetX MNXR136308.
- 2-Oxobutyrate + 2-Hydroxyethyl-ThPP <-> TPP + 2-Aceto-2-hydroxybutanoate in the cytosol. (S)-2-Aceto-2-hydroxybutanoate pyruvate-lyase (carboxylating) (EC 2.2.1.6), encoded by gene-HLX45_09025. Rhea 33694; KEGG R04673; MetaNetX MNXR134462, MNXR95215.
- NH3 + Glyoxalate -> H2O + Iminoglycine in the cytosol. RXN-13329, no gene assigned. Rhea 33350, 33348; KEGG R10245; MetaNetX MNXR113603.

Genes: gene-HLX45_00445, gene-HLX45_06040, gene-HLX45_12970, gene-HLX45_08895, gene-HLX45_14965, gene-HLX45_08890, gene-HLX45_14455, gene-HLX45_01665, gene-HLX45_09815, gene-HLX45_08270, gene-HLX45_12925, gene-HLX45_07130, gene-HLX45_00915, gene-HLX45_04920, gene-HLX45_00015, gene-HLX45_07330, gene-HLX45_09795, gene-HLX45_02780, gene-HLX45_09810, gene-HLX45_07455, gene-HLX45_00140, gene-HLX45_04405, gene-HLX45_08325, gene-HLX45_14775, gene-HLX45_00920, gene-HLX45_09185, gene-HLX45_05170, gene-HLX45_08380, gene-HLX45_12910, gene-HLX45_15325, gene-HLX45_03095, gene-HLX45_02430, gene-HLX45_02925, gene-HLX45_08620, gene-HLX45_00110, gene-HLX45_13705, gene-HLX45_02600, gene-HLX45_04485, gene-HLX45_04480, gene-HLX45_12290, gene-HLX45_04935, gene-HLX45_00120, gene-HLX45_00125, gene-HLX45_09190, gene-HLX45_08530, gene-HLX45_04925, gene-HLX45_00535, gene-HLX45_09825, gene-HLX45_07905, gene-HLX45_05580, gene-HLX45_00540, gene-HLX45_05585, gene-HLX45_01950, gene-HLX45_01660, gene-HLX45_13955, gene-HLX45_13960, gene-HLX45_07270, gene-HLX45_02140, gene-HLX45_13045, gene-HLX45_01400, gene-HLX45_00550, gene-HLX45_14545, gene-HLX45_03870, gene-HLX45_04875, gene-HLX45_00560, gene-HLX45_01050, gene-HLX45_10270, gene-HLX45_07970, gene-HLX45_07910, gene-HLX45_07975, gene-HLX45_07950, gene-HLX45_10360, gene-HLX45_07900, gene-HLX45_03725, gene-HLX45_14815, gene-HLX45_03675, gene-HLX45_10375, gene-HLX45_03670, gene-HLX45_01930, gene-HLX45_07990, gene-HLX45_15100, gene-HLX45_04425, gene-HLX45_03930, gene-HLX45_10325, gene-HLX45_11475, gene-HLX45_06590, gene-HLX45_05325, gene-HLX45_14780, gene-HLX45_09130, gene-HLX45_00555, gene-HLX45_03720, gene-HLX45_10350, gene-HLX45_10380, gene-HLX45_09480, gene-HLX45_10335, gene-HLX45_07915, gene-HLX45_07945, gene-HLX45_08000, gene-HLX45_10330, gene-HLX45_09940, gene-HLX45_03005, gene-HLX45_07965, gene-HLX45_15570, gene-HLX45_06605, gene-HLX45_01990, gene-HLX45_03145, gene-HLX45_04410, gene-HLX45_00605, gene-HLX45_07460, gene-HLX45_08545, gene-HLX45_10355, gene-HLX45_15285, gene-HLX45_10340, gene-HLX45_09355, gene-HLX45_00615, gene-HLX45_07995, gene-HLX45_07920, gene-HLX45_07955, gene-HLX45_07530, gene-HLX45_01235, gene-HLX45_13400, gene-HLX45_15095, gene-HLX45_10345, gene-HLX45_04400, gene-HLX45_04900, gene-HLX45_07980, gene-HLX45_09820, gene-HLX45_14550, gene-HLX45_07985, gene-HLX45_12420, gene-HLX45_07960, gene-HLX45_07615, gene-HLX45_07100, gene-HLX45_04005, gene-HLX45_00565, gene-HLX45_04475, gene-HLX45_02670, gene-HLX45_11980, gene-HLX45_10505, gene-HLX45_05280, gene-HLX45_12645, gene-HLX45_10865, gene-HLX45_01825, gene-HLX45_07625, gene-HLX45_15135, gene-HLX45_09565, gene-HLX45_07730, gene-HLX45_09025, gene-HLX45_05530